Lysine biosynthesis in Gardnerella vaginalis
Subsystem of 2702.330 (emmamglass/Gardnerella_Pangenome), a genome-scale metabolic model of Gardnerella vaginalis. It holds 3 reactions and 6 genes.
The model file names no subsystems; reactions are grouped by the subsystem or pathway that their identifiers have in BiGG, VMH, KEGG or MetaCyc, so a group may be only a fragment of its pathway.
Gene identifiers with a prefix, such as smur:BWP33_05770, appear to be sequence matches in KEGG and can belong to other species.

- meso-2,6-Diaminopimelate + UDP-N-acetylmuramoyl-L-alanyl-D-glutamate + ATP -> UDP-N-acetylmuramoyl-L-alanyl-D-gamma-glutamyl-meso-2-6-diaminopimelate + ADP + Phosphate + H+ in the cytosol. Udp-N-Acetylmuramoyl-L-Alanyl-D-Glutamate:(L)-Meso-2,6-Diaminoheptanedioate Gamma-Ligase (Adp-Forming) (EC 6.3.2.13), encoded by smur:BWP33_05770 or sanw:G7063_06460 or bad:BAD_1085.
- Ala-Ala + ATP + UDP-N-acetylmuramoyl-L-alanyl-D-gamma-glutamyl-meso-2-6-diaminopimelate <-> UDP-N-acetylmuramoyl-L-alanyl-D-glutamyl-6-carboxy-L-lysyl-D-alanyl- D-alanine + ADP + Phosphate + H+ in the cytosol. UDP-N-acetylmuramoyl-L-alanyl-D-glutamyl-meso-2,6-diaminopimeloyl-D-alanyl-D-alanine synthetase (EC 6.3.2.10, 6.3.2.15), encoded by gvh:HMPREF9231_1087 or slac:SKTS_14590.
- N-Succinyl-L-2,6-diaminopimelate + H2O <-> Succinate + LL-2,6-Diaminopimelate in the cytosol. N-Succinyl-LL-2,6-diaminoheptanedioate amidohydrolase (EC 3.5.1.18), encoded by sgo:SGO_0459.

Genes: smur:BWP33_05770, sanw:G7063_06460, bad:BAD_1085, sgo:SGO_0459, gvh:HMPREF9231_1087, slac:SKTS_14590